EMBL GEMs Bacillus timonensis MM10403188: Oxidative Phosphorylation
Organism: Bacillus timonensis MM10403188
13 reactions and 17 genes.
The model file names no subsystems; reactions are grouped by the subsystem or pathway that their identifiers have in BiGG, VMH, KEGG or MetaCyc, so a group may be only a fragment of its pathway.

1. Glycerol-3-phosphate dehydrogenase (ubiquinone-8)
   Glycerol 3-phosphate + Ubiquinone-8 → Dihydroxyacetone phosphate + Ubiquinol-8  (cytosol)
   Genes: WP_010283614.1

2. Glycerol-3-phosphate dehydrogenase (demethylmenaquinone-8), EC 1.1.99.5
   2-Demethylmenaquinone 8 + Glycerol 3-phosphate → 2-Demethylmenaquinol 8 + Dihydroxyacetone phosphate  (cytosol)
   Genes: WP_010283614.1

3. Glucose dehydrogenase (ubiquinone-8 as acceptor) (periplasm)
   Ubiquinone-8 [cytosol] + D-Glucose [periplasm] + H2O [periplasm] → Ubiquinol-8 [cytosol] + D-Gluconate [periplasm] + H+ [periplasm]
   Genes: WP_010676401.1

4. NADPH Quinone Reductase (Ubiquinone-8)
   H+ + Nicotinamide adenine dinucleotide phosphate - reduced + Ubiquinone-8 → Nicotinamide adenine dinucleotide phosphate + Ubiquinol-8  (cytosol)
   Genes: WP_010280788.1

5. NAD transhydrogenase, EC 1.6.1.3
   Nicotinamide adenine dinucleotide + Nicotinamide adenine dinucleotide phosphate - reduced → Nicotinamide adenine dinucleotide - reduced + Nicotinamide adenine dinucleotide phosphate  (cytosol)
   Genes: WP_010678481.1

6. Nitrate reductase (Ubiquinol-8)
   2 H+ [cytosol] + Nitrate [cytosol] + Ubiquinol-8 [cytosol] → H2O [cytosol] + Nitrite [cytosol] + Ubiquinone-8 [cytosol] + 2 H+ [extracellular space]
   Genes: WP_010677856.1 and WP_010677857.1 and WP_010677858.1 and WP_010677859.1

7. Nitrite Reductase (NADH), EC 1.7.1.4
   5 H+ + 3 Nicotinamide adenine dinucleotide - reduced + Nitrite → 2 H2O + 3 Nicotinamide adenine dinucleotide + Ammonium  (cytosol)
   Genes: WP_010283774.1

8. QRr
   H+ + Nicotinamide adenine dinucleotide phosphate - reduced + Ubiquinone → Nicotinamide adenine dinucleotide phosphate + Ubiquinol  (cytosol)
   Genes: WP_010280788.1

9. Thioredoxin reductase (NADPH), EC 1.8.1.9
   H+ + Nicotinamide adenine dinucleotide phosphate - reduced + Oxidized thioredoxin → Nicotinamide adenine dinucleotide phosphate + Reduced thioredoxin  (cytosol)
   Genes: WP_010281418.1 or WP_010283591.1 or WP_010284275.1 or WP_010284331.1 or WP_010676569.1 or WP_010677367.1 or WP_010678019.1

10. Glycerol-3-phosphate dehydrogenase (menaquinone-8)
   Glycerol 3-phosphate + Menaquinone 8 → Dihydroxyacetone phosphate + Menaquinol 8  (cytosol)
   Genes: WP_010283614.1

11. Nitrate reductase (Menaquinol-8)
   2 H+ [cytosol] + Menaquinol 8 [cytosol] + Nitrate [cytosol] → H2O [cytosol] + Menaquinone 8 [cytosol] + Nitrite [cytosol] + 2 H+ [extracellular space]
   Genes: WP_010677856.1 and WP_010677857.1 and WP_010677858.1 and WP_010677859.1

12. NADH dehydrogenase (menaquinone-8 & 0 protons)
   H+ + Menaquinone 8 + Nicotinamide adenine dinucleotide - reduced → Menaquinol 8 + Nicotinamide adenine dinucleotide  (cytosol)
   Genes: WP_010677645.1

13. NADPH Quinone Reductase (Menaquinone-8)
   H+ + Menaquinone 8 + Nicotinamide adenine dinucleotide phosphate - reduced → Menaquinol 8 + Nicotinamide adenine dinucleotide phosphate  (cytosol)
   Genes: WP_010677645.1